AGORA2 Escherichia coli TW09098: Nucleotide salvage pathway
Organism: Escherichia coli TW09098
4 reactions and 4 genes.

reaction | equation | compartment | EC | gene rule | PMID
Adenine Phosphoribosyltransferase | Adenine + 5-Phospho-alpha-D-ribose 1-diphosphate → AMP + Diphosphate | cytosol | 2.4.2.7, 2.4.2.8 | ECTW09098_RS22440 | -
Guanine Phosphoribosyltransferase | Guanine + 5-Phospho-alpha-D-ribose 1-diphosphate → GMP + Diphosphate | cytosol | 2.4.2.22, 2.4.2.7, 2.4.2.8 | ECTW09098_RS24325 or ECTW09098_RS23610 | -
Hypoxanthine Phosphoribosyltransferase (Hypoxanthine) | Hypoxanthine + 5-Phospho-alpha-D-ribose 1-diphosphate → IMP + Diphosphate | cytosol | 2.4.2.8 | ECTW09098_RS24325 | -
uracil phosphoribosyltransferase | 5-Phospho-alpha-D-ribose 1-diphosphate + uracil → Diphosphate + UMP | cytosol | 2.4.2.9 | unknown gene and ECTW09098_RS09785 | -

Genes: ECTW09098_RS22440, ECTW09098_RS24325, ECTW09098_RS23610, ECTW09098_RS09785